29382.24 (emmamglass/PATHGENN): Phenylalanine metabolism
Organism: Staphylococcus cohnii
11 reactions and 17 genes.
The model file names no subsystems; reactions are grouped by the subsystem or pathway that their identifiers have in BiGG, VMH, KEGG or MetaCyc, so a group may be only a fragment of its pathway.
Identifiers like dex:HWD60_13890 are KEGG genes, often of other species, which seem to stand in for this genome's matching genes.

1. 2,3-Dehydroadipyl-Coa Hydratase (rxn37816_c), EC 4.2.1.17
   (3S)-3-Hydroxyadipyl-CoA <=> 5-Carboxy-2-pentenoyl-CoA + H2O  (cytosol)
   Genes: dex:HWD60_13890

2. Caffeoyl-CoA O-methyltransferase (rxn33688_c), EC 2.1.1.104
   Caffeoyl-CoA + S-Adenosyl-L-methionine <=> Feruloyl-CoA + S-Adenosyl-homocysteine + H+  (cytosol)
   Genes: bce:BC4378

3. N-Benzoylglycine amidohydrolase (rxn01037_c), EC 3.5.1.32
   Hippurate + H2O <=> Glycine + Benzoate  (cytosol)
   Genes: bapi:BBC0122_000760 or ngg:RG540_CH38170 or aak:AA2016_6286

4. Succinyl-CoA:acetyl-CoA C-acyltransferase (rxn00598_c), EC 2.3.1.-, 2.3.1.16, 2.3.1.174
   Acetyl-CoA + Succinyl-CoA <=> 3-Oxoadipyl-CoA + CoA  (cytosol)
   Genes: snl:BJD96_13670

5. 2-oxopent-4-enoate hydratase (rxn01893_c), EC 4.2.1.80
   Oxopent-4-enoate + H2O <=> 4-Hydroxy-2-oxovalerate  (cytosol)
   Genes: ebw:BWG_0239

6. 2-phenylacetamide amidohydrolase (rxn32389_c), EC 3.5.1.4
   2-Phenylacetamide + H2O + H+ <=> NH3 + PACT  (cytosol)
   Genes: vei:Veis_0353 or lagg:B0E33_10030

7. Phenylacetate-Coa Ligase (rxn30045_c), EC 6.2.1.30
   PACT + ATP + CoA => Phenylacetyl-CoA + PPi + AMP + 2 H+  (cytosol)
   Genes: dov:DSCO28_35770 or dalk:DSCA_28400

8. phenylacetyl-CoA:quinone oxidoreductase (rxn04999_c), EC 1.17.5.1
   2 Chinone + H2O + Phenylacetyl-CoA <=> Phenylglyoxylyl-CoA + 2 Quinol  (cytosol)
   Genes: tcl:Tchl_0105

9. phenylglyoxylyl-CoA hydrolase (rxn05047_c), EC 3.1.2.25
   H2O + Phenylglyoxylyl-CoA => Benzoylformate + CoA + H+  (cytosol)
   Genes: tcl:Tchl_0105

10. D-Phenylalanine:2-oxoglutarate aminotransferase (rxn01156_c), EC 2.6.1.21
   D-Phenylalanine + 2-Oxoglutarate <=> Phenylpyruvate + D-Glutamate  (cytosol)
   Genes: snl:BJD96_05630

11. Phenylalanine Transaminase (rxn38254_c), EC 2.6.1.1, 2.6.1.5, 2.6.1.57
   L-Glutamate + Phenylpyruvate <=> L-Phenylalanine + 2-Oxoglutarate  (cytosol)
   Genes: tphg:FUT81_09625 or mdv:C5Q96_00430 or scoh:BZ166_01930 or scoh:BZ166_06675

Genes: dov:DSCO28_35770, dalk:DSCA_28400, snl:BJD96_05630, tphg:FUT81_09625, mdv:C5Q96_00430, scoh:BZ166_01930, scoh:BZ166_06675, dex:HWD60_13890, bce:BC4378, tcl:Tchl_0105, bapi:BBC0122_000760, ngg:RG540_CH38170, aak:AA2016_6286, snl:BJD96_13670, ebw:BWG_0239, vei:Veis_0353, lagg:B0E33_10030